2702.157 (emmamglass/Gardnerella_Pangenome): Galactose metabolism
Organism: Gardnerella vaginalis
4 reactions and 6 genes.
The model file names no subsystems; reactions are grouped by the subsystem or pathway that their identifiers have in BiGG, VMH, KEGG or MetaCyc, so a group may be only a fragment of its pathway.
The model names genes by KEGG entries, such as arh:AHiyo8_44430. These are probably homologs, not this organism's own genes.

1. Galactan Galactohydrolase (rxn07043_c), EC 3.2.1.145, 3.2.1.23
   H2O -> beta D-Galactose  (cytosol)
   Genes: arh:AHiyo8_44430

2. Sucrose Alpha-Glucohydrolase (rxn33488_c), EC 3.2.1.10, 3.2.1.20, 3.2.1.26
   Sucrose + H2O <-> D-Fructose + ALPHA-D-GLUCOSE  (cytosol)
   Genes: gva:HMPREF0424_1332 or gwc:GWCH70_0704

3. 4-epimerase (rxn38829_c), EC 5.1.3.2
   UDP-glucose <-> UDP-galactose  (cytosol)
   Genes: gva:HMPREF0424_1119

4. UDP-D-galactopyranose furanomutase (rxn00358_c), EC 5.4.99.9
   UDP-galactose <-> UDP-D-galacto-1,4-furanose  (cytosol)
   Genes: lacy:A4V08_23345 or gva:HMPREF0424_1179

Genes: arh:AHiyo8_44430, gva:HMPREF0424_1332, gwc:GWCH70_0704, gva:HMPREF0424_1119, lacy:A4V08_23345, gva:HMPREF0424_1179